A KEGG organism pathway
Organism: Actinosynnema pretiosum (Prokaryotes > Bacteria > Actinomycetota > Actinosynnema) (part 3 of 8)
The steps and any description are KEGG's general ones. This genome's genes are matched to them by orthology.

Reaction sequence 36 (genes listed for only part of it)
Step 3: From the substrate of step 1: D-Glucose 1-phosphate <=> ADP-glucose. ATP + D-Glucose 1-phosphate <=> Diphosphate + ADP-glucose (R00948, EC 2.7.7.27). Catalysed by glucose-1-phosphate adenylyltransferase: glgC (CNX65_03935).
Step 4: ADP-glucose <=> Amylose. Reaction R02421. No gene is listed for this step.
Step 5: Amylose <=> Starch (R02110, EC 2.4.1.18). Catalysed by 1,4-alpha-glucan branching enzyme: CNX65_29810.

Reaction sequence 37
Step 1: Octanoyl-[acp] <=> [Lipoyl-carrier protein E2]-N6-octanoyl-L-lysine. Octanoyl-[acp] + Lipoyl-carrier protein E2 <=> [Lipoyl-carrier protein E2]-N6-octanoyl-L-lysine + Acyl-carrier protein (R12427, EC 2.3.1.181). Catalysed by lipoyl(octanoyl) transferase: CNX65_06655.
Step 2: [Lipoyl-carrier protein E2]-N6-octanoyl-L-lysine <=> Enzyme N6-(dihydrolipoyl)lysine. [Lipoyl-carrier protein E2]-N6-octanoyl-L-lysine + [Fe-S] cluster scaffold protein carrying a [4Fe-4S]2+ cluster + 2 S-Adenosyl-L-methionine + 2 Reduced [2Fe-2S] ferredoxin + 8 H+ <=> Enzyme N6-(dihydrolipoyl)lysine + [Fe-S] cluster scaffold protein + 2 Hydrogen sulfide + 4 Fe2+ + 2 L-Methionine + 2 5'-Deoxyadenosine + 2 Oxidized [2Fe-2S] ferredoxin (R12423, EC 2.8.1.8). Catalysed by lipoyl synthase: lipA (CNX65_06635).
Step 3: From the substrate of step 1: Octanoyl-[acp] <=> [Glycine cleavage system H]-N6-octanoyl-L-lysine. Octanoyl-[acp] + Glycine cleavage system H <=> [Glycine cleavage system H]-N6-octanoyl-L-lysine + Acyl-carrier protein (R12428, EC 2.3.1.181). Catalysed by lipoyl(octanoyl) transferase: CNX65_06655.
Step 4: [Glycine cleavage system H]-N6-octanoyl-L-lysine <=> Dihydrolipoylprotein. [Glycine cleavage system H]-N6-octanoyl-L-lysine + [Fe-S] cluster scaffold protein carrying a [4Fe-4S]2+ cluster + 2 S-Adenosyl-L-methionine + 2 Reduced [2Fe-2S] ferredoxin + 8 H+ <=> Dihydrolipoylprotein + [Fe-S] cluster scaffold protein + 2 Hydrogen sulfide + 4 Fe2+ + 2 L-Methionine + 2 5'-Deoxyadenosine + 2 Oxidized [2Fe-2S] ferredoxin (R12424, EC 2.8.1.8). Catalysed by lipoyl synthase: lipA.

Reaction sequence 38
Step 1: L-Ornithine <=> L-Glutamate 5-semialdehyde. L-Ornithine + 2-Oxoglutarate <=> L-Glutamate 5-semialdehyde + L-Glutamate (R00667, EC 2.6.1.13). Catalysed by ornithine--oxo-acid transaminase: rocD (CNX65_07875).
Step 2: L-Glutamate 5-semialdehyde <=> (S)-1-Pyrroline-5-carboxylate. L-Glutamate 5-semialdehyde <=> (S)-1-Pyrroline-5-carboxylate + H2O (R03314). Non-enzymatic.
Step 3: (S)-1-Pyrroline-5-carboxylate <=> L-Proline. L-Proline + NAD+ <=> (S)-1-Pyrroline-5-carboxylate + NADH + H+ (R01248, EC 1.5.1.2). Catalysed by pyrroline-5-carboxylate reductase: proC (CNX65_33240). Alternatively: L-Proline + NADP+ <=> (S)-1-Pyrroline-5-carboxylate + NADPH + H+ (R01251, EC 1.5.1.2). Catalysed by pyrroline-5-carboxylate reductase: proC.
Step 4: L-Proline <=> (S)-1-Pyrroline-5-carboxylate. L-Proline + Quinone <=> (S)-1-Pyrroline-5-carboxylate + Hydroquinone (R01253, EC 1.5.5.2). Catalysed by proline dehydrogenase: CNX65_05435, CNX65_33250.

Reaction sequence 39
Step 1: 3-Phospho-D-glycerate <=> 3-Phosphonooxypyruvate. 3-Phospho-D-glycerate + NAD+ <=> 3-Phosphonooxypyruvate + NADH + H+ (R01513, EC 1.1.1.95). Catalysed by D-3-phosphoglycerate dehydrogenase / 2-oxoglutarate reductase: CNX65_16900, CNX65_20855, CNX65_29600.
Step 2: 3-Phosphonooxypyruvate <=> O-Phospho-L-serine. O-Phospho-L-serine + 2-Oxoglutarate <=> 3-Phosphonooxypyruvate + L-Glutamate (R04173, EC 2.6.1.52). Catalysed by phosphoserine aminotransferase: CNX65_02615.
Step 3: O-Phospho-L-serine <=> L-Serine. O-Phospho-L-serine + H2O <=> L-Serine + Orthophosphate (R00582, EC 3.1.3.3). Catalysed by phosphoserine phosphatase: serB (CNX65_04975).

Reaction sequence 40
Step 1: Dimethylallyl diphosphate + Isopentenyl diphosphate <=> Geranyl diphosphate. Dimethylallyl diphosphate + Isopentenyl diphosphate <=> Diphosphate + Geranyl diphosphate (R01658, EC 2.5.1.1). Catalysed by geranylgeranyl diphosphate synthase, type I: CNX65_06940, CNX65_19060, CNX65_24760.
Step 2: Geranyl diphosphate + Isopentenyl diphosphate <=> trans,trans-Farnesyl diphosphate. Geranyl diphosphate + Isopentenyl diphosphate <=> Diphosphate + trans,trans-Farnesyl diphosphate (R02003, EC 2.5.1.10). Catalysed by geranylgeranyl diphosphate synthase, type I: CNX65_06940, CNX65_19060, CNX65_24760.
Step 3: trans,trans-Farnesyl diphosphate + Isopentenyl diphosphate <=> Geranylgeranyl diphosphate. trans,trans-Farnesyl diphosphate + Isopentenyl diphosphate <=> Diphosphate + Geranylgeranyl diphosphate (R02061, EC 2.5.1.29). Catalysed by geranylgeranyl diphosphate synthase, type I: CNX65_06940, CNX65_19060, CNX65_24760.

Reaction sequence 41
Step 1: L-Glutamate <=> L-Glutamyl 5-phosphate. ATP + L-Glutamate <=> ADP + L-Glutamyl 5-phosphate (R00239, EC 2.7.2.11). Catalysed by glutamate 5-kinase: CNX65_05940.
Step 2: L-Glutamyl 5-phosphate <=> L-Glutamate 5-semialdehyde. L-Glutamate 5-semialdehyde + Orthophosphate + NADP+ <=> L-Glutamyl 5-phosphate + NADPH + H+ (R03313, EC 1.2.1.41). Catalysed by glutamate-5-semialdehyde dehydrogenase: CNX65_05960.
Step 3: L-Glutamate 5-semialdehyde <=> (S)-1-Pyrroline-5-carboxylate. L-Glutamate 5-semialdehyde <=> (S)-1-Pyrroline-5-carboxylate + H2O (R03314). Non-enzymatic.
Step 4: (S)-1-Pyrroline-5-carboxylate <=> L-Proline. Reaction R01251 (proC), as in step 3 of reaction sequence 38.

Reaction sequence 42
Step 1: Propanoyl-CoA <=> (S)-Methylmalonyl-CoA. ATP + Propanoyl-CoA + HCO3- <=> ADP + Orthophosphate + (S)-Methylmalonyl-CoA (R01859, EC 6.4.1.3). Catalysed by acetyl-CoA/propionyl-CoA/long-chain acyl-CoA carboxylase, biotin carboxylase, biotin carboxyl carrier protein: CNX65_31415; propionyl-CoA/long-chain acyl-CoA carboxylase carboxyl transferase subunit: CNX65_31385; acyl-CoA carboxylase epsilon subunit: CNX65_31390.
Step 2: (S)-Methylmalonyl-CoA <=> (R)-Methylmalonyl-CoA. (R)-Methylmalonyl-CoA <=> (S)-Methylmalonyl-CoA (R02765, EC 5.1.99.1). Catalysed by methylmalonyl-CoA/ethylmalonyl-CoA epimerase: mce (CNX65_30040).
Step 3: (R)-Methylmalonyl-CoA <=> Succinyl-CoA (R00833, EC 5.4.99.2). Catalysed by methylmalonyl-CoA mutase: CNX65_31500, CNX65_31505.

Reaction sequence 43
Step 1: Nitrate <=> Nitrite. Nitrite + Acceptor + H2O <=> Nitrate + Reduced acceptor (R00798, EC 1.7.99.-). Catalysed by assimilatory nitrate reductase electron transfer subunit: CNX65_04135; nitrate reductase / nitrite oxidoreductase, alpha subunit: CNX65_10430; nitrate reductase / nitrite oxidoreductase, beta subunit: narH (CNX65_10425); assimilatory nitrate reductase catalytic subunit: CNX65_04130; nitrate reductase gamma subunit: narI (CNX65_10415). Alternatively: Nitrate + Hydroquinone <=> Nitrite + Quinone + H2O (R09497, EC 1.7.5.1). Catalysed by nitrate reductase / nitrite oxidoreductase, alpha subunit: CNX65_10430; nitrate reductase / nitrite oxidoreductase, beta subunit: narH; nitrate reductase gamma subunit: narI.
Step 2: Nitrite <=> Ammonia. Ammonia + 3 NAD+ + 2 H2O <=> Nitrite + 3 NADH + 3 H+ (R00787, EC 1.7.1.15). Catalysed by nitrite reductase (NADH) large subunit: CNX65_04145; nitrite reductase (NADH) small subunit: nirD (CNX65_04150).

Reaction sequence 44
Step 1: Pyruvate + Thiamin diphosphate => 2-(alpha-Hydroxyethyl)thiamine diphosphate. Pyruvate + Thiamin diphosphate <=> 2-(alpha-Hydroxyethyl)thiamine diphosphate + CO2 (R00014, EC 1.2.4.1, 2.2.1.6). Catalysed by pyruvate dehydrogenase E1 component: aceE (CNX65_06595); acetolactate synthase I/II/III large subunit: CNX65_14365, CNX65_29620; acetolactate synthase I/III small subunit: CNX65_29615.
Step 2: 2-(alpha-Hydroxyethyl)thiamine diphosphate + Enzyme N6-(lipoyl)lysine <=> [Dihydrolipoyllysine-residue acetyltransferase] S-acetyldihydrolipoyllysine + Thiamin diphosphate (R03270, EC 1.2.4.1). Catalysed by pyruvate dehydrogenase E1 component: aceE.
Step 3: [Dihydrolipoyllysine-residue acetyltransferase] S-acetyldihydrolipoyllysine => Acetyl-CoA + Enzyme N6-(dihydrolipoyl)lysine. Acetyl-CoA + Enzyme N6-(dihydrolipoyl)lysine <=> CoA + [Dihydrolipoyllysine-residue acetyltransferase] S-acetyldihydrolipoyllysine (R02569, EC 2.3.1.12). Catalysed by pyruvate dehydrogenase E2 component (dihydrolipoyllysine-residue acetyltransferase): sucB (CNX65_06685).
* Alternative to steps 1-3: Pyruvate <=> Acetyl-CoA. Pyruvate + CoA + NAD+ <=> Acetyl-CoA + CO2 + NADH + H+ (R00209, EC 1.2.1.104). Catalysed by pyruvate dehydrogenase E1 component: aceE; dihydrolipoyl dehydrogenase: lpdA; pyruvate dehydrogenase E2 component (dihydrolipoyllysine-residue acetyltransferase): sucB. Alternatively: 2 Reduced ferredoxin + Acetyl-CoA + CO2 + 2 H+ <=> 2 Oxidized ferredoxin + Pyruvate + CoA (R01196, EC 1.2.7.11). Catalysed by 2-oxoglutarate/2-oxoacid ferredoxin oxidoreductase subunit alpha: CNX65_32845; 2-oxoglutarate/2-oxoacid ferredoxin oxidoreductase subunit beta: CNX65_32850.
Step 4: Enzyme N6-(dihydrolipoyl)lysine <=> Enzyme N6-(lipoyl)lysine. Reaction R07618 (lpdA), as in step 6 of reaction sequence 2.

Reaction sequence 45
Step 1: Phosphatidate <=> CDP-diacylglycerol. CTP + Phosphatidate <=> Diphosphate + CDP-diacylglycerol (R01799, EC 2.7.7.41). Catalysed by phosphatidate cytidylyltransferase: CNX65_28990.
Step 2: CDP-diacylglycerol <=> Phosphatidylserine. CDP-diacylglycerol + L-Serine <=> CMP + Phosphatidylserine (R01800, EC 2.7.8.8). Catalysed by CDP-diacylglycerol---serine O-phosphatidyltransferase: pssA (CNX65_02205).
Step 3: Phosphatidylserine <=> Phosphatidylethanolamine. Phosphatidylserine <=> Phosphatidylethanolamine + CO2 (R02055, EC 4.1.1.65). Catalysed by phosphatidylserine decarboxylase: CNX65_02210.

Reaction sequence 46
Step 1: L-Histidine <=> D-Histidine (R12313, EC 5.1.1.24). Catalysed by histidine racemase: CNX65_19690.
Step 2: D-Histidine <=> (2S)-2-Amino-4-{[(1R)-1-carboxy-2-(1H-imidazol-4-yl)ethyl]amino}butanoate. S-Adenosyl-L-methionine + D-Histidine <=> (2S)-2-Amino-4-{[(1R)-1-carboxy-2-(1H-imidazol-4-yl)ethyl]amino}butanoate + 5'-Methylthioadenosine (R12341, EC 2.5.1.152). Catalysed by histidine 2-aminobutanoyltransferase: CNX65_19685.
Step 3: (2S)-2-Amino-4-{[(1R)-1-carboxy-2-(1H-imidazol-4-yl)ethyl]amino}butanoate <=> Staphylopine. Staphylopine + NADP+ + H2O <=> (2S)-2-Amino-4-{[(1R)-1-carboxy-2-(1H-imidazol-4-yl)ethyl]amino}butanoate + Pyruvate + NADPH + H+ (R12237, EC 1.5.1.52). Catalysed by staphylopine/pseudopaline/yersinopine dehydrogenase: CNX65_19680.

Reaction sequence 47
Step 1: D-Fructose 6-phosphate <=> D-Mannose 6-phosphate. D-Mannose 6-phosphate <=> D-Fructose 6-phosphate (R00772, EC 5.3.1.8). Catalysed by mannose-6-phosphate isomerase: CNX65_29970, manA (CNX65_31120).
Step 2: D-Mannose 6-phosphate <=> D-Mannose 1-phosphate (R01818, EC 5.4.2.8). Catalysed by phosphomannomutase: CNX65_31135, CNX65_31520.
Step 3: D-Mannose 1-phosphate <=> GDP-mannose. GTP + D-Mannose 1-phosphate <=> Diphosphate + GDP-mannose (R00885, EC 2.7.7.13). Catalysed by mannose-1-phosphate guanylyltransferase: CNX65_31185.

Reaction sequence 48 (genes listed for only part of it)
Step 1: Acetyl-CoA <=> Pyruvate. Reaction R01196 (CNX65_32845, CNX65_32850), as in the alternative to steps 1-3 of reaction sequence 44.
Step 2: Pyruvate <=> Phosphoenolpyruvate. ATP + Pyruvate + H2O <=> AMP + Phosphoenolpyruvate + Orthophosphate (R00199, EC 2.7.9.2). Catalysed by pyruvate, water dikinase: CNX65_20645.
Step 3: Phosphoenolpyruvate <=> Oxaloacetate. Reaction R00345. No gene is listed for this step.
* Alternative to steps 2-3: Pyruvate <=> Oxaloacetate. ATP + Pyruvate + HCO3- <=> ADP + Orthophosphate + Oxaloacetate (R00344, EC 6.4.1.1). Catalysed by pyruvate carboxylase: CNX65_29350.
Step 4: Oxaloacetate <=> (S)-Malate. Reaction R00342 (CNX65_31860), as in step 10 of reaction sequence 2.
Step 5: (S)-Malate <=> Fumarate. Reaction R01082 (CNX65_07400, aspA), as in step 9 of reaction sequence 2.
Step 6: Fumarate <=> Succinate. Reaction R02164 (CNX65_07075, CNX65_31720, CNX65_07080, CNX65_31725, sdhC, CNX65_31715), as in step 8 of reaction sequence 2.
Step 7: Succinate <=> Succinyl-CoA. Reaction R00405 (CNX65_31935, CNX65_31940), as in step 7 of reaction sequence 2.
Step 8: Succinyl-CoA <=> 2-Oxoglutarate. Reaction R01197 (CNX65_32845, CNX65_32850), as in the alternative to steps 4-5 of reaction sequence 2.
Step 9: 2-Oxoglutarate <=> Isocitrate. Reaction R00267 (CNX65_31790), as in step 3 of reaction sequence 2.
Step 10: Isocitrate <=> cis-Aconitate. Reaction R01900 (acnA), as in step 2 of reaction sequence 2.
Step 11: cis-Aconitate <=> Citrate. Reaction R01325 (acnA), as in step 2 of reaction sequence 2.
Step 12: Citrate <=> (3S)-Citryl-CoA. Reaction R01322. No gene is listed for this step.
Step 13: (3S)-Citryl-CoA <=> Oxaloacetate + Acetyl-CoA. Reaction R00354. No gene is listed for this step.

Reaction sequence 49
Step 1: Uroporphyrinogen III <=> Precorrin 2. Reaction R03194 (cobA, CNX65_33160), as in step 6 of reaction sequence 16.
Step 2: Precorrin 2 <=> Precorrin 3A. S-Adenosyl-L-methionine + Precorrin 2 <=> S-Adenosyl-L-homocysteine + Precorrin 3A + H+ (R03948, EC 2.1.1.130). Catalysed by precorrin-2 C20-methyltransferase / precorrin-3B C17-methyltransferase: CNX65_08880.
Step 3: Precorrin 3A <=> Precorrin 3B. Precorrin 3A + Oxygen + NADH + H+ <=> Precorrin 3B + NAD+ + H2O (R05217, EC 1.14.13.83). Catalysed by precorrin-3B synthase: CNX65_08890.
Step 4: Precorrin 3B <=> Precorrin 4. S-Adenosyl-L-methionine + Precorrin 3B <=> S-Adenosyl-L-homocysteine + Precorrin 4 (R05180, EC 2.1.1.131). Catalysed by precorrin-2 C20-methyltransferase / precorrin-3B C17-methyltransferase: CNX65_08880; cobalt-precorrin 5A hydrolase / cobalt-factor III methyltransferase / precorrin-3B C17-methyltransferase: CNX65_28735.
Step 5: Precorrin 4 <=> Precorrin 5. S-Adenosyl-L-methionine + Precorrin 4 <=> S-Adenosyl-L-homocysteine + Precorrin 5 (R05181, EC 2.1.1.133). Catalysed by precorrin-4/cobalt-precorrin-4 C11-methyltransferase: cobM (CNX65_08870), CNX65_28745.
Step 6: Precorrin 5 <=> Precorrin 6X. Precorrin 6X + Acetate + S-Adenosyl-L-homocysteine <=> Precorrin 5 + S-Adenosyl-L-methionine + H2O (R05219, EC 2.1.1.152). Catalysed by precorrin-6A synthase: CNX65_21025.
Step 7: Precorrin 6X <=> Precorrin 6Y. Precorrin 6Y + NADP+ <=> Precorrin 6X + NADPH + H+ (R05150, EC 1.3.1.54). Catalysed by precorrin-6A/cobalt-precorrin-6A reductase: CNX65_08875.
Step 8: Precorrin 6Y <=> Precorrin 8X. 2 S-Adenosyl-L-methionine + Precorrin 6Y <=> 2 S-Adenosyl-L-homocysteine + Precorrin 8X + CO2 (R05149, EC 2.1.1.132). Catalysed by precorrin-6B C5,15-methyltransferase / cobalt-precorrin-6B C5,C15-methyltransferase: CNX65_08865, CNX65_28740.
Step 9: Precorrin 8X <=> Hydrogenobyrinate (R05177, EC 5.4.99.61). Catalysed by precorrin-8X/cobalt-precorrin-8 methylmutase: cobH (CNX65_08885).
Step 10: Hydrogenobyrinate <=> Hydrogenobyrinate a,c diamide. Hydrogenobyrinate + 2 L-Glutamine + 2 ATP + 2 H2O <=> Hydrogenobyrinate a,c diamide + 2 Orthophosphate + 2 L-Glutamate + 2 ADP (R05224, EC 6.3.5.9). Catalysed by cobyrinic acid a,c-diamide synthase: CNX65_28750.
Step 11: Hydrogenobyrinate a,c diamide <=> Cob(II)yrinate a,c diamide. Hydrogenobyrinate a,c diamide + Cobalt ion + ATP + H2O <=> Cob(II)yrinate a,c diamide + Orthophosphate + ADP + H+ (R05227, EC 6.6.1.2). Catalysed by cobaltochelatase CobN: CNX65_08895.

Reaction sequence 50 (genes listed for only part of it)
Step 1: Uroporphyrinogen III <=> Precorrin 2. Reaction R03194 (cobA, CNX65_33160), as in step 6 of reaction sequence 16.
Step 2: Precorrin 2 <=> Sirohydrochlorin. Reaction R03947 (cobA), as in step 7 of reaction sequence 16.
Step 3: Sirohydrochlorin <=> Cobalt-sirohydrochlorin. Reaction R05807. No gene is listed for this step.
Step 4: Cobalt-sirohydrochlorin <=> Cobalt-factor III. Cobalt-sirohydrochlorin + S-Adenosyl-L-methionine <=> Cobalt-factor III + S-Adenosyl-L-homocysteine (R05808, EC 2.1.1.151). Catalysed by precorrin-2 C20-methyltransferase / precorrin-3B C17-methyltransferase: CNX65_08880.
Step 5: Cobalt-factor III <=> Cobalt-precorrin 4. S-Adenosyl-L-methionine + Cobalt-factor III + Reduced acceptor <=> S-Adenosyl-L-homocysteine + Cobalt-precorrin 4 + Acceptor (R11580, EC 2.1.1.272). Catalysed by cobalt-precorrin 5A hydrolase / cobalt-factor III methyltransferase / precorrin-3B C17-methyltransferase: CNX65_28735.
Step 6: Cobalt-precorrin 4 <=> Cobalt-precorrin 5A. Cobalt-precorrin 4 + S-Adenosyl-L-methionine <=> Cobalt-precorrin 5A + S-Adenosyl-L-homocysteine (R05810, EC 2.1.1.271). Catalysed by precorrin-4/cobalt-precorrin-4 C11-methyltransferase: cobM, CNX65_28745.
Step 7: Cobalt-precorrin 5A <=> Cobalt-precorrin 5B. Cobalt-precorrin 5A + H2O <=> Cobalt-precorrin 5B + Acetaldehyde (R07772, EC 3.7.1.12). Catalysed by cobalt-precorrin 5A hydrolase / cobalt-factor III methyltransferase / precorrin-3B C17-methyltransferase: CNX65_28735.
Step 8: Cobalt-precorrin 5B <=> Cobalt-precorrin 6. Reaction R07773. No gene is listed for this step.
Step 9: Cobalt-precorrin 6 <=> Cobalt-dihydro-precorrin 6. Cobalt-precorrin 6 + NADH + H+ <=> Cobalt-dihydro-precorrin 6 + NAD+ (R05812, EC 1.3.1.106). Catalysed by precorrin-6A/cobalt-precorrin-6A reductase: CNX65_08875.
Step 10: Cobalt-dihydro-precorrin 6 <=> Cobalt-precorrin 7. Cobalt-dihydro-precorrin 6 + S-Adenosyl-L-methionine <=> Cobalt-precorrin 7 + S-Adenosyl-L-homocysteine + CO2 (R07774, EC 2.1.1.196). Catalysed by precorrin-6B C5,15-methyltransferase / cobalt-precorrin-6B C5,C15-methyltransferase: CNX65_08865, CNX65_28740.
Step 11: Cobalt-precorrin 7 <=> Cobalt-precorrin 8. Cobalt-precorrin 7 + S-Adenosyl-L-methionine <=> Cobalt-precorrin 8 + S-Adenosyl-L-homocysteine (R07775, EC 2.1.1.289). Catalysed by precorrin-6B C5,15-methyltransferase / cobalt-precorrin-6B C5,C15-methyltransferase: CNX65_08865, CNX65_28740.
Step 12: Cobalt-precorrin 8 <=> Cobyrinate (R05814, EC 5.4.99.60). Catalysed by precorrin-8X/cobalt-precorrin-8 methylmutase: cobH.
Step 13: Cobyrinate <=> Cob(II)yrinate a,c diamide. Cobyrinate + 2 L-Glutamine + 2 ATP + 2 H2O <=> Cob(II)yrinate a,c diamide + 2 L-Glutamate + 2 ADP + 2 Orthophosphate (R05815, EC 6.3.5.11). Catalysed by cobyrinic acid a,c-diamide synthase: CNX65_28750.

Reaction sequence 51 (genes listed for only part of it)
Step 1: GTP <=> Formamidopyrimidine nucleoside triphosphate. GTP + H2O <=> Formamidopyrimidine nucleoside triphosphate (R00428, EC 3.5.4.16). Catalysed by GTP cyclohydrolase IA: folE (CNX65_01615); GTP cyclohydrolase IB: CNX65_04785.
Step 2: Formamidopyrimidine nucleoside triphosphate <=> 2,5-Diaminopyrimidine nucleoside triphosphate. Formamidopyrimidine nucleoside triphosphate + H2O <=> 2,5-Diaminopyrimidine nucleoside triphosphate + Formate (R05046, EC 3.5.4.16). Catalysed by GTP cyclohydrolase IA: folE; GTP cyclohydrolase IB: CNX65_04785.
Step 3: 2,5-Diaminopyrimidine nucleoside triphosphate <=> 2,5-Diamino-6-(5'-triphosphoryl-3',4'-trihydroxy-2'-oxopentyl)-amino-4-oxopyrimidine (R05048, EC 3.5.4.16). Catalysed by GTP cyclohydrolase IA: folE; GTP cyclohydrolase IB: CNX65_04785.
Step 4: 2,5-Diamino-6-(5'-triphosphoryl-3',4'-trihydroxy-2'-oxopentyl)-amino-4-oxopyrimidine <=> 7,8-Dihydroneopterin 3'-triphosphate. 7,8-Dihydroneopterin 3'-triphosphate + H2O <=> 2,5-Diamino-6-(5'-triphosphoryl-3',4'-trihydroxy-2'-oxopentyl)-amino-4-oxopyrimidine (R04639, EC 3.5.4.16). Catalysed by GTP cyclohydrolase IA: folE; GTP cyclohydrolase IB: CNX65_04785.
Step 5: 7,8-Dihydroneopterin 3'-triphosphate <=> Dihydroneopterin phosphate. Reaction R04638. No gene is listed for this step.
Step 6: Dihydroneopterin phosphate <=> 7,8-Dihydroneopterin. Reaction R04621. No gene is listed for this step.
Step 7: 7,8-Dihydroneopterin <=> 6-(Hydroxymethyl)-7,8-dihydropterin. 7,8-Dihydroneopterin <=> Glycolaldehyde + 6-(Hydroxymethyl)-7,8-dihydropterin (R03504, EC 4.1.2.25). Catalysed by 7,8-dihydroneopterin aldolase/epimerase/oxygenase: folB (CNX65_01625).
Step 8: 6-(Hydroxymethyl)-7,8-dihydropterin <=> 6-Hydroxymethyl-7,8-dihydropterin diphosphate. ATP + 6-(Hydroxymethyl)-7,8-dihydropterin <=> AMP + 6-Hydroxymethyl-7,8-dihydropterin diphosphate (R03503, EC 2.7.6.3). Catalysed by 2-amino-4-hydroxy-6-hydroxymethyldihydropteridine diphosphokinase: folK (CNX65_01630).
Step 9: From the product of step 7: 6-(Hydroxymethyl)-7,8-dihydropterin <=> Dihydropteroate. 6-(Hydroxymethyl)-7,8-dihydropterin + 4-Aminobenzoate <=> Dihydropteroate + H2O (R03066, EC 2.5.1.15). Catalysed by dihydropteroate synthase: folP (CNX65_01620), folP (CNX65_03845).
Step 10: From the product of step 8: 6-Hydroxymethyl-7,8-dihydropterin diphosphate <=> Dihydropteroate. 6-Hydroxymethyl-7,8-dihydropterin diphosphate + 4-Aminobenzoate <=> Diphosphate + Dihydropteroate (R03067, EC 2.5.1.15). Catalysed by dihydropteroate synthase: folP.
Step 11: Dihydropteroate <=> Dihydrofolate. ATP + Dihydropteroate + L-Glutamate <=> ADP + Orthophosphate + Dihydrofolate (R02237, EC 6.3.2.12, 6.3.2.17). Catalysed by dihydrofolate synthase / folylpolyglutamate synthase: CNX65_05820.
Step 12: Dihydrofolate <=> Tetrahydrofolate. Reaction R00936 or R00939. No gene is listed for this step.

Reaction sequence 52 (genes listed for only part of it)
Step 1: L-Glutamate <=> L-Glutamyl-tRNA(Glu). tRNA(Glu) + L-Glutamate + ATP <=> L-Glutamyl-tRNA(Glu) + Diphosphate + AMP (R05578, EC 6.1.1.17). Catalysed by glutamyl-tRNA synthetase: CNX65_29565.
Step 2: L-Glutamyl-tRNA(Glu) <=> (S)-4-Amino-5-oxopentanoate. Reaction R04109 (CNX65_33170), as in step 1 of reaction sequence 14.
Step 3: (S)-4-Amino-5-oxopentanoate <=> 5-Aminolevulinate. Reaction R02272 (CNX65_15855, hemL), as in step 2 of reaction sequence 14.
Step 4: 5-Aminolevulinate <=> Porphobilinogen. Reaction R00036 (CNX65_33155), as in step 3 of reaction sequence 14.
Step 5: Porphobilinogen <=> Hydroxymethylbilane. Reaction R00084 (CNX65_33165), as in step 4 of reaction sequence 14.
Step 6: Hydroxymethylbilane <=> Uroporphyrinogen III. Reaction R03165 (CNX65_04155, CNX65_33160), as in step 5 of reaction sequence 14.
Step 7: Uroporphyrinogen III <=> Coproporphyrinogen III. Reaction R03197 (CNX65_07710), as in step 6 of reaction sequence 14.
Step 8: Coproporphyrinogen III <=> Protoporphyrinogen IX. Reaction R03220 or R06895. No gene is listed for this step.
Step 9: Protoporphyrinogen IX <=> Protoporphyrin. Protoporphyrinogen IX + 3 Oxygen <=> Protoporphyrin + 3 Hydrogen peroxide (R03222, EC 1.3.3.4). Catalysed by protoporphyrinogen/coproporphyrinogen III oxidase: hemG, CNX65_19155.
Step 10: Protoporphyrin <=> Heme. Protoporphyrin + Fe2+ <=> Heme + 2 H+ (R00310, EC 4.98.1.1). Catalysed by protoporphyrin/coproporphyrin ferrochelatase: CNX65_11140.

Reaction sequence 53
Step 1: Phenylacetic acid <=> Phenylacetyl-CoA. ATP + Phenylacetic acid + CoA <=> AMP + Diphosphate + Phenylacetyl-CoA (R02539, EC 6.2.1.30). Catalysed by phenylacetate-CoA ligase: CNX65_04725.
Step 2: Phenylacetyl-CoA <=> 2-(1,2-Epoxy-1,2-dihydrophenyl)acetyl-CoA. Phenylacetyl-CoA + Oxygen + NADPH + H+ <=> 2-(1,2-Epoxy-1,2-dihydrophenyl)acetyl-CoA + H2O + NADP+ (R09838, EC 1.14.13.149). Catalysed by ring-1,2-phenylacetyl-CoA epoxidase subunit PaaA: CNX65_32980; ring-1,2-phenylacetyl-CoA epoxidase subunit PaaB: CNX65_32975; ring-1,2-phenylacetyl-CoA epoxidase subunit PaaC: paaI (CNX65_32970); ring-1,2-phenylacetyl-CoA epoxidase subunit PaaD: paaJ (CNX65_32965); ring-1,2-phenylacetyl-CoA epoxidase subunit PaaE: CNX65_32960.
Step 3: 2-(1,2-Epoxy-1,2-dihydrophenyl)acetyl-CoA <=> 2-Oxepin-2(3H)-ylideneacetyl-CoA (R09837, EC 5.3.3.18). Catalysed by 2-(1,2-epoxy-1,2-dihydrophenyl)acetyl-CoA isomerase: CNX65_03890.
Step 4: 2-Oxepin-2(3H)-ylideneacetyl-CoA <=> 3-Oxo-5,6-dehydrosuberyl-CoA semialdehyde. 2-Oxepin-2(3H)-ylideneacetyl-CoA + H2O <=> 3-Oxo-5,6-dehydrosuberyl-CoA semialdehyde (R09836, EC 3.3.2.12). Catalysed by oxepin-CoA hydrolase / 3-oxo-5,6-dehydrosuberyl-CoA semialdehyde dehydrogenase: CNX65_26495.
Step 5: 3-Oxo-5,6-dehydrosuberyl-CoA semialdehyde <=> 3-Oxo-5,6-dehydrosuberyl-CoA. 3-Oxo-5,6-dehydrosuberyl-CoA semialdehyde + NADP+ + H2O <=> 3-Oxo-5,6-dehydrosuberyl-CoA + NADPH + H+ (R09820, EC 1.2.1.91). Catalysed by oxepin-CoA hydrolase / 3-oxo-5,6-dehydrosuberyl-CoA semialdehyde dehydrogenase: CNX65_26495.
Step 6: 3-Oxo-5,6-dehydrosuberyl-CoA <=> 5-Carboxy-2-pentenoyl-CoA. 3-Oxo-5,6-dehydrosuberyl-CoA + CoA <=> 5-Carboxy-2-pentenoyl-CoA + Acetyl-CoA (R09839, EC 2.3.1.223). Catalysed by 2-(1,2-epoxy-1,2-dihydrophenyl)acetyl-CoA isomerase: CNX65_03890.
Step 7: 5-Carboxy-2-pentenoyl-CoA <=> (3S)-3-Hydroxyadipyl-CoA. 5-Carboxy-2-pentenoyl-CoA + H2O <=> (3S)-3-Hydroxyadipyl-CoA (R06942, EC 4.2.1.17). Catalysed by enoyl-CoA hydratase: CNX65_29855, CNX65_32840; 3-hydroxyacyl-CoA dehydrogenase / enoyl-CoA hydratase / 3-hydroxybutyryl-CoA epimerase: CNX65_21880, CNX65_27770.
Step 8: (3S)-3-Hydroxyadipyl-CoA <=> 3-Oxoadipyl-CoA. (3S)-3-Hydroxyadipyl-CoA + NAD+ <=> 3-Oxoadipyl-CoA + NADH + H+ (R06941, EC 1.1.1.157, 1.1.1.35). Catalysed by 3-hydroxybutyryl-CoA dehydrogenase: CNX65_03030, CNX65_10595; 3-hydroxyacyl-CoA dehydrogenase / enoyl-CoA hydratase / 3-hydroxybutyryl-CoA epimerase: CNX65_21880, CNX65_27770.
Step 9: 3-Oxoadipyl-CoA <=> Succinyl-CoA. Succinyl-CoA + Acetyl-CoA <=> CoA + 3-Oxoadipyl-CoA (R00829, EC 2.3.1.16). Catalysed by acetyl-CoA acyltransferase: CNX65_07670.

Reaction sequence 54 (genes listed for only part of it)
Step 1: GTP <=> 2,5-Diamino-6-(5-phospho-D-ribosylamino)pyrimidin-4(3H)-one. GTP + 4 H2O <=> Formate + 2,5-Diamino-6-(5-phospho-D-ribosylamino)pyrimidin-4(3H)-one + 2 Orthophosphate (R00425, EC 3.5.4.25). Catalysed by GTP cyclohydrolase II: CNX65_19930; 3,4-dihydroxy 2-butanone 4-phosphate synthase / GTP cyclohydrolase II: CNX65_25970.
Step 2: 2,5-Diamino-6-(5-phospho-D-ribosylamino)pyrimidin-4(3H)-one <=> 5-Amino-6-(5'-phosphoribosylamino)uracil. 2,5-Diamino-6-(5-phospho-D-ribosylamino)pyrimidin-4(3H)-one + H2O <=> 5-Amino-6-(5'-phosphoribosylamino)uracil + Ammonia (R03459, EC 3.5.4.26). Catalysed by diaminohydroxyphosphoribosylaminopyrimidine deaminase / 5-amino-6-(5-phosphoribosylamino)uracil reductase: ribD (CNX65_19940).
Step 3: 5-Amino-6-(5'-phosphoribosylamino)uracil <=> 5-Amino-6-(5'-phospho-D-ribitylamino)uracil. 5-Amino-6-(5'-phospho-D-ribitylamino)uracil + NADP+ <=> 5-Amino-6-(5'-phosphoribosylamino)uracil + NADPH + H+ (R03458, EC 1.1.1.193). Catalysed by diaminohydroxyphosphoribosylaminopyrimidine deaminase / 5-amino-6-(5-phosphoribosylamino)uracil reductase: ribD.
Step 4: 5-Amino-6-(5'-phospho-D-ribitylamino)uracil <=> 5-Amino-6-(1-D-ribitylamino)uracil. Reaction R07280. No gene is listed for this step.
Step 5: New starting compound: D-Ribulose 5-phosphate <=> L-3,4-Dihydroxybutan-2-one 4-phosphate. D-Ribulose 5-phosphate <=> L-3,4-Dihydroxybutan-2-one 4-phosphate + Formate (R07281, EC 4.1.99.12). Catalysed by 3,4-dihydroxy 2-butanone 4-phosphate synthase / GTP cyclohydrolase II: CNX65_25970.
Step 6: 5-Amino-6-(1-D-ribitylamino)uracil + L-3,4-Dihydroxybutan-2-one 4-phosphate <=> 6,7-Dimethyl-8-(D-ribityl)lumazine. 5-Amino-6-(1-D-ribitylamino)uracil + L-3,4-Dihydroxybutan-2-one 4-phosphate <=> 6,7-Dimethyl-8-(D-ribityl)lumazine + 2 H2O + Orthophosphate (R04457, EC 2.5.1.78). Catalysed by 6,7-dimethyl-8-ribityllumazine synthase: CNX65_25965.
Step 7: 6,7-Dimethyl-8-(D-ribityl)lumazine <=> Riboflavin. 2 6,7-Dimethyl-8-(D-ribityl)lumazine <=> Riboflavin + 5-Amino-6-(1-D-ribitylamino)uracil (R00066, EC 2.5.1.9). Catalysed by riboflavin synthase: CNX65_25975.
Step 8: Riboflavin <=> FMN. ATP + Riboflavin <=> ADP + FMN (R00549, EC 2.7.1.26). Catalysed by riboflavin kinase / FMN adenylyltransferase: CNX65_28585.
Step 9: FMN <=> FAD. ATP + FMN <=> Diphosphate + FAD (R00161, EC 2.7.7.2). Catalysed by riboflavin kinase / FMN adenylyltransferase: CNX65_28585.

Reaction sequence 55 (genes listed for only part of it)
Step 1: L-Methionine <=> S-Adenosyl-L-methionine. Reaction R00177 (CNX65_15725, CNX65_26060), as in step 1 of reaction sequence 29.
Step 2: S-Adenosyl-L-methionine <=> S-Adenosylmethioninamine. S-Adenosyl-L-methionine + H+ <=> S-Adenosylmethioninamine + CO2 (R00178, EC 4.1.1.50). Catalysed by S-adenosylmethionine decarboxylase: speD (CNX65_27705).
Step 3: S-Adenosylmethioninamine <=> 5'-Methylthioadenosine. S-Adenosylmethioninamine + Putrescine <=> 5'-Methylthioadenosine + Spermidine (R01920, EC 2.5.1.16). Catalysed by spermidine synthase: CNX65_27710.
Step 4: 5'-Methylthioadenosine <=> 5-Methylthio-D-ribose. Reaction R01401. No gene is listed for this step.
Step 5: 5-Methylthio-D-ribose <=> S-Methyl-5-thio-D-ribose 1-phosphate. Reaction R04143. No gene is listed for this step.
* Alternative to steps 4-5: 5'-Methylthioadenosine <=> S-Methyl-5-thio-D-ribose 1-phosphate. 5'-Methylthioadenosine + Orthophosphate <=> Adenine + S-Methyl-5-thio-D-ribose 1-phosphate (R01402, EC 2.4.2.28). Catalysed by purine-nucleoside/S-methyl-5'-thioadenosine phosphorylase / adenosine deaminase: CNX65_28230.
Step 6: S-Methyl-5-thio-D-ribose 1-phosphate <=> S-Methyl-5-thio-D-ribulose 1-phosphate (R04420, EC 5.3.1.23). Catalysed by methylthioribose-1-phosphate isomerase: CNX65_04945.
Step 7: S-Methyl-5-thio-D-ribulose 1-phosphate <=> 2,3-Diketo-5-methylthiopentyl-1-phosphate. S-Methyl-5-thio-D-ribulose 1-phosphate <=> 2,3-Diketo-5-methylthiopentyl-1-phosphate + H2O (R07392, EC 4.2.1.109). Catalysed by methylthioribulose-1-phosphate dehydratase: mtnB (CNX65_04955).
Step 8: 2,3-Diketo-5-methylthiopentyl-1-phosphate <=> 2-Hydroxy-3-keto-5-methylthiopentenyl-1-phosphate. Reaction R07393. No gene is listed for this step.
Step 9: 2-Hydroxy-3-keto-5-methylthiopentenyl-1-phosphate <=> 1,2-Dihydroxy-5-(methylthio)pent-1-en-3-one. Reaction R07394. No gene is listed for this step.
* Alternative to steps 8-9: 2,3-Diketo-5-methylthiopentyl-1-phosphate <=> 1,2-Dihydroxy-5-(methylthio)pent-1-en-3-one. 2,3-Diketo-5-methylthiopentyl-1-phosphate + H2O <=> 1,2-Dihydroxy-5-(methylthio)pent-1-en-3-one + Orthophosphate (R07395, EC 3.1.3.77). Catalysed by enolase-phosphatase E1: mtnC (CNX65_04950).
Step 10: 1,2-Dihydroxy-5-(methylthio)pent-1-en-3-one <=> 4-Methylthio-2-oxobutanoic acid. 1,2-Dihydroxy-5-(methylthio)pent-1-en-3-one + Oxygen <=> 4-Methylthio-2-oxobutanoic acid + Formate (R07364, EC 1.13.11.54). Catalysed by 1,2-dihydroxy-3-keto-5-methylthiopentene dioxygenase: CNX65_04960.
Step 11: 4-Methylthio-2-oxobutanoic acid => L-Methionine. Reaction R07396 or R12507. No gene is listed for this step.

Reaction sequence 56 (genes listed for only part of it)
Step 1: Chorismate <=> Isochorismate (R01717, EC 5.4.4.2). Catalysed by isochorismate synthase: CNX65_13830; menaquinone-specific isochorismate synthase: CNX65_32990.
Step 2: Isochorismate <=> 2-Succinyl-5-enolpyruvyl-6-hydroxy-3-cyclohexene-1-carboxylate. Isochorismate + 2-Oxoglutarate <=> 2-Succinyl-5-enolpyruvyl-6-hydroxy-3-cyclohexene-1-carboxylate + CO2 (R08165, EC 2.2.1.9). Catalysed by 2-succinyl-5-enolpyruvyl-6-hydroxy-3-cyclohexene-1-carboxylate synthase: CNX65_33030.
Step 3: 2-Succinyl-5-enolpyruvyl-6-hydroxy-3-cyclohexene-1-carboxylate <=> (1R,6R)-6-Hydroxy-2-succinylcyclohexa-2,4-diene-1-carboxylate. Reaction R08166. No gene is listed for this step.
Step 4: (1R,6R)-6-Hydroxy-2-succinylcyclohexa-2,4-diene-1-carboxylate <=> 2-Succinylbenzoate. 2-Succinylbenzoate + H2O <=> (1R,6R)-6-Hydroxy-2-succinylcyclohexa-2,4-diene-1-carboxylate (R04031, EC 4.2.1.113). Catalysed by o-succinylbenzoate synthase: CNX65_02295.
Step 5: 2-Succinylbenzoate <=> 2-Succinylbenzoyl-CoA. ATP + 2-Succinylbenzoate + CoA <=> AMP + Diphosphate + 2-Succinylbenzoyl-CoA (R04030, EC 6.2.1.26). Catalysed by o-succinylbenzoate---CoA ligase: CNX65_33020.
Step 6: 2-Succinylbenzoyl-CoA <=> 1,4-Dihydroxy-2-naphthoyl-CoA. 2-Succinylbenzoyl-CoA <=> 1,4-Dihydroxy-2-naphthoyl-CoA + H2O (R07263, EC 4.1.3.36). Catalysed by naphthoate synthase: CNX65_33025.
Step 7: 1,4-Dihydroxy-2-naphthoyl-CoA <=> 1,4-Dihydroxy-2-naphthoate. Reaction R07262. No gene is listed for this step.
Step 8: 1,4-Dihydroxy-2-naphthoate + all-trans-Polyprenyl diphosphate <=> Demethylmenaquinol. all-trans-Polyprenyl diphosphate + 1,4-Dihydroxy-2-naphthoate <=> Demethylmenaquinol + Diphosphate + CO2 (R10757, EC 2.5.1.74). Catalysed by 1,4-dihydroxy-2-naphthoate polyprenyltransferase: CNX65_33010.
Step 9: Demethylmenaquinol <=> Menaquinol. Demethylmenaquinol + S-Adenosyl-L-methionine <=> Menaquinol + S-Adenosyl-L-homocysteine (R09736, EC 2.1.1.163). Catalysed by demethylmenaquinone methyltransferase / 2-methoxy-6-polyprenyl-1,4-benzoquinol methylase: CNX65_32945.

Reaction sequence 57
Step 1: GTP <=> Formamidopyrimidine nucleoside triphosphate. Reaction R00428 (folE, CNX65_04785), as in step 1 of reaction sequence 51.
Step 2: Formamidopyrimidine nucleoside triphosphate <=> 2,5-Diaminopyrimidine nucleoside triphosphate. Reaction R05046 (folE, CNX65_04785), as in step 2 of reaction sequence 51.

The pathway described above: Metabolic pathways - Actinosynnema pretiosum
KEGG pathway apre01100
